Reactions with no subsystem in Clostridiales bacterium (part 2 of 2)
Subsystem of Generated by homology with MetaCyc database (JunGeng/Microbiota-D3), a genome-scale metabolic model of Clostridiales bacterium. It holds 356 reactions and 716 genes.

reaction | equation | compartment | EC | gene rule | PMID
TRANS-RXN-352: deoxycholate efflux pump | → | several | - | WP_008722471.1 or WP_008724548.1 | -
RXN-11600: 23S rRNA m5U747 methyltransferase | 23S-rRNA-uracil-747 + S-Adenosyl-L-methionine → 23S-rRNA-5-methyluracil747 + S-adenosyl-L-homocysteine + H+ | system | 2.1.1.189 | WP_008722135.1 | -
TRANS-RXN-296: cobinamide ABC transporter | ATP + H2O → ADP + H+ + phosphate | system | - | WP_008717744.1 | -
RXN-19758: 1,2-alpha-L-arabinofuranosidase | Branched-L-arabinans + H2O → Alpha-1-3-Branched-Arabinans + alpha-L-arabinofuranose | system | 3.2.1.55 | WP_008720673.1 | -
RXN-19757: arabinan (1rarr3)-alpha-L-arabinofuranosidase;1,3-alpha-L-arabinofuranosidase | Alpha-1-3-Branched-Arabinans + H2O → 1-5-L-Arabinooligosaccharides + alpha-L-arabinofuranose | system | 3.2.1.55 | WP_008720673.1 | -
TRANS-RXN-131: diffusion of glycerol | ⇌ | several | - | WP_008722738.1 | -
RXN-11638: 16S rRNA m4C1402 methyltransferase | 16S rRNA cytosine + S-Adenosyl-L-methionine → 16S-rRNA-N4-methylcytidine1402 + S-adenosyl-L-homocysteine + H+ | system | 2.1.1.199 | WP_008724813.1 or WP_083795290.1 | -
TRANS-RXN0-574: transport of glucose | → | several | - | WP_008718542.1 or WP_008720153.1 or WP_083795170.1 or WP_083795238.1 | -
RXN-11591: 16S rRNA m5C967 methyltransferase | 16S-rRNA-cytosine967 + S-Adenosyl-L-methionine → 16S-rRNA-5-O-methylcytosine967 + S-adenosyl-L-homocysteine + H+ | system | 2.1.1.176 | WP_040379402.1 | -
TRANS-RXN-116: cytosine transporter | ⇌ | several | - | WP_008723654.1 or WP_040382167.1 | -
RXN-11586: 23S rRNA m2A2503 methyltransferase | 23S-rRNA-adenine-2503 + 2 Reduced-2Fe-2S-Ferredoxins + 2 S-Adenosyl-L-methionine → 23S-rRNA-2-methyladenine2503 + S-adenosyl-L-homocysteine + 5'-deoxyadenosine + L-methionine + 2 Oxidized-2Fe-2S-Ferredoxins | system | 2.1.1.192 | WP_008716416.1 | -
TRANS-RXN0-513: lanthionine ABC transporter | ATP + H2O → ADP + H+ + phosphate | system | - | WP_008718383.1 or WP_008723885.1 or WP_008723886.1 or WP_008726463.1 or WP_040380512.1 or WP_040382070.1 | -
RXN-11601: 23S rRNA m5U1939 methyltransferase | 23S-rRNA-uracil-1939 + S-Adenosyl-L-methionine → 23S-rRNA 5-methyluridine + S-adenosyl-L-homocysteine + H+ | system | 2.1.1.190 | WP_008720248.1 | -
RXN-11578: 16S rRNA m7G527 methyltransferase | 16S-rRNA-guanine-527 + S-Adenosyl-L-methionine → 16S-rRNA-N7-methylguanine527 + S-adenosyl-L-homocysteine | system | 2.1.1.170 | WP_040381900.1 | -
TRANS-RXN0-470: putative inorganic phosphate export protein | → | several | - | WP_008721574.1 or WP_025483670.1 | -
ABC-42-RXN: D-allose ABC transporter | ATP + H2O → ADP + H+ + phosphate | system | - | WP_008715963.1 or WP_008721147.1 or WP_008722012.1 or WP_008722496.1 or WP_008722825.1 or WP_008722826.1 or WP_008722829.1 or WP_008724514.1 or WP_008725021.1 or WP_008726016.1 or WP_008726056.1 or WP_008726167.1 or WP_025483697.1 or WP_040381415.1 or WP_150846426.1 | -
TRANS-RXN0-451: transport of malate | ⇌ | several | - | WP_008721111.1 or WP_008726576.1 | -
ABC-2-RXN: transport of arabinose | ATP + H2O → ADP + H+ + phosphate | system | - | WP_008719000.1 or WP_008721144.1 or WP_008723495.1 or WP_008723640.1 or WP_008723673.1 or WP_008724015.1 | -
RXN-11598: 16S rRNA m3U1498 methyltransferase | 16S rRNA uracil + S-Adenosyl-L-methionine → 16S rRNA containing N3-methylated uridine + S-adenosyl-L-homocysteine + H+ | system | 2.1.1.193 | WP_008718513.1 | -
TRANS-RXN0-244: Cd2+:H+ antiporter | ⇌ | several | - | WP_008726116.1 | -
RXN-12462: 16S rRNA (cytidine1409-2'-O)-methyltransferase | 16S-rRNA-cytidine1409 + S-Adenosyl-L-methionine → 16S-rRNA-2-O-methylcytidine1409 + S-adenosyl-L-homocysteine + H+ | system | 2.1.1.227 | WP_040379810.1 | -
RXN-17905: 3'-PO4/5'-OH RNA ligase | 3'-phosphate-terminated RNA + 5Prime-OH-Terminated-RNAs + GTP → GMP + diphosphate + RNA-Holder | system | 6.5.1.8 | WP_008725116.1 or WP_008725785.1 or WP_040381924.1 | -
RXN-11192: cocaine esterase | cocaine + H2O → benzoate + ecgonine methyl ester + H+ | system | 3.1.1.84 | WP_040381325.1 | -
RXN-11588: 23S rRNA 2'-O-ribose G2251 methyltransferase | 23S-rRNA-guanine-2551 + S-Adenosyl-L-methionine → 2-O-methylguanosine2251 in 23S rRNA + S-adenosyl-L-homocysteine + H+ | system | 2.1.1.185 | WP_008721666.1 | -
RXN0-6566: RNA ligase | 5Prime-OH-Terminated-RNAs + 2',3'-cyclic-phosphate-terminated RNA + GTP + H2O → GMP + diphosphate + H+ + RNA-Holder | system | 6.5.1.8 | WP_008725116.1 or WP_008725785.1 or WP_040381924.1 | -
RXN0-2501: chloride:H+ antiporter;chloride:H+ antiporter ClcA | ⇌ | several | - | WP_008725961.1 | -
RXN-11602: 23S rRNA m5C1962 methyltransferase | 23S-rRNA-cytosine-1962 + S-Adenosyl-L-methionine → 23S-rRNA-5-methylcytosine1962 + S-adenosyl-L-homocysteine + H+ | system | 2.1.1.191 | WP_008721541.1 | -
RXN-11574: 23S rRNA m2G2445 methyltransferase | 23S-rRNA-guanine-2445 + S-Adenosyl-L-methionine → 23S-RRNA-N2-METHYLGUANINE2445 + S-adenosyl-L-homocysteine + H+ | system | 2.1.1.173 | WP_008719421.1 | -
RXN-12463: 23S rRNA (cytidine1920-2'-O)-methyltransferase | 23S-rRNA-cytidine-1920 + S-Adenosyl-L-methionine → 23S-rRNA-2-O-methylcytidine1920 + S-adenosyl-L-homocysteine + H+ | system | 2.1.1.226 | WP_040379810.1 | -
RXN-19622: 5-formyl-3-hydroxy-2-methylpyridine 4-carboxylate reductase | 5-formyl-3-hydroxy-2-methylpyridine-4-carboxylate + NADH + H+ → 4-pyridoxate + NAD+ | system | - | WP_008723720.1 | -
TRANS-RXN0-551: diffusion of arsenite | ⇌ | several | - | WP_008722738.1 | -
TRANS-RXN0-510: N-acetyl-DL-methionine transport | ATP + H2O → ADP + H+ + phosphate | system | - | WP_008724876.1 or WP_008726081.1 or WP_025482246.1 or WP_040382320.1 or WP_050927306.1 | -
RXN-11134: ginsenoside XVII 3-O-glucosidase | gypenoside XVII + H2O → gypenoside LXXV + D-Glucose | system | - | WP_040381163.1 | -
TRANS-RXN0-492: transport of beta-D-galactofuranose | ATP + H2O → ADP + H+ + phosphate | system | - | WP_008719004.1 or WP_008719006.1 or WP_008722414.1 or WP_008722415.1 or WP_008722416.1 or WP_008723489.1 or WP_008723493.1 or WP_025482826.1 or WP_034577141.1 or WP_040380695.1 or WP_040380840.1 or WP_050927335.1 | -
ABC-36-RXN: transport of L-valine | ATP + H2O → ADP + H+ + phosphate | system | 7.4.2.2 | WP_008718361.1 or WP_008718362.1 or WP_008718363.1 or WP_008719921.1 or WP_008719923.1 or WP_008719927.1 or WP_008721751.1 or WP_008724270.1 or WP_008724661.1 or WP_008724663.1 or WP_008724665.1 or WP_008725456.1 or WP_008725457.1 or WP_008725458.1 or WP_008726368.1 or WP_008726694.1 or WP_025482045.1 or WP_025484004.1 or WP_025484671.1 or WP_025484672.1 or WP_025486348.1 or WP_040380298.1 or WP_040381319.1 or WP_040381693.1 or WP_040382137.1 or WP_040382139.1 or WP_040382425.1 or WP_040382774.1 or WP_040382776.1 or WP_050927401.1 or WP_150846386.1 or WP_150846436.1 | -
TRANS-RXN0-447: transport of adenine | ⇌ | several | - | WP_008721463.1 or WP_025482173.1 or WP_050927263.1 | -
ABC-16-RXN: maltose ABC transporter | ATP + H2O → ADP + H+ + phosphate | system | 7.5.2.1 | WP_008719449.1 or WP_008719525.1 or WP_008721220.1 or WP_025482255.1 or WP_040380011.1 or WP_083795217.1 or WP_083795280.1 or WP_150846512.1 | -
TRANS-RXN-8: Fe2+ transporter | → | several | - | WP_008717676.1 or WP_008721718.1 or WP_008726069.1 | -
RXN-11114: pyochelin synthase | salicylate + 2 L-cysteine + NADPH + S-Adenosyl-L-methionine → S-adenosyl-L-homocysteine + pyochelin + NADP+ + 4 H2O | system | - | WP_040382999.1 | 11927258
RXN-11107: D-arabitol 5-phosphate dehydrogenase | D-arabitol 5-phosphate + NAD+ ⇌ NADH + H+ + D-ribulose 5-phosphate | system | - | WP_008721254.1 or WP_050927326.1 | 12467497
RXN-11106: D-arabitol 1-phosphate dehydrogenase | D-arabitol 1-phosphate + NAD+ ⇌ NADH + H+ + D-xylulose 5-phosphate | system | 1.1.1.301 | WP_008721254.1 or WP_050927326.1 | -
TRANS-RXN-330: S-sulfocysteine:H+ symporter | ⇌ | several | - | WP_008720051.1 | -
RXN0-3: L-cysteine exporter | ATP + H2O → ADP + H+ + phosphate | system | - | WP_050927316.1 | -
TRANS-RXN-312: L-phenylalanine transport;transport of L-phenylalanine | ATP + H2O → ADP + H+ + phosphate | system | 7.4.2.2 | WP_008718361.1 or WP_008718362.1 or WP_008718363.1 or WP_008719921.1 or WP_008719923.1 or WP_008719927.1 or WP_008721751.1 or WP_008724270.1 or WP_008724661.1 or WP_008724663.1 or WP_008724665.1 or WP_008725456.1 or WP_008725457.1 or WP_008725458.1 or WP_008726368.1 or WP_008726694.1 or WP_025482045.1 or WP_025484004.1 or WP_025484006.1 or WP_025484671.1 or WP_025484672.1 or WP_025486348.1 or WP_040380298.1 or WP_040381319.1 or WP_040381693.1 or WP_040382137.1 or WP_040382139.1 or WP_040382425.1 or WP_040382774.1 or WP_040382776.1 or WP_050927401.1 or WP_150846386.1 or WP_150846436.1 | -
TRANS-RXN0-616: D-cystine:H+ symporter | ⇌ | several | - | WP_008720051.1 | -
TRANS-RXN-126: branched chain amino acid transporter BrnQ | ⇌ | several | - | WP_008719373.1 | -
TRANS-RXN0-487: Mn2+ exporter | → | several | - | WP_008718274.1 | -
ABC-33-RXN: transport of D-xylose | ATP + H2O → ADP + H+ + phosphate | system | - | WP_008717205.1 or WP_008720632.1 or WP_008721077.1 or WP_008721079.1 or WP_008721080.1 or WP_008721081.1 or WP_008722232.1 or WP_008724459.1 or WP_008726014.1 or WP_025484090.1 or WP_025486682.1 or WP_040382097.1 or WP_120056682.1 | -
ABC-13-RXN: transport of L-glutamate | ATP + H2O → ADP + H+ + phosphate | system | 7.4.2.1 | WP_008716170.1 or WP_008718381.1 | -
TRANS-RXN0-228: 5-ketogluconate transporter | ⇌ | several | - | WP_008717003.1 | -
TRANS-RXN0-200: Zn2+:H+ antiporter | ⇌ | several | - | WP_008726116.1 | -
RXN-11051: 5-thyminyl-5,6-dihydrothymine lyase | (5R)-5,6-dihydro-5-(thymidin-7-yl)thymidine (in DNA) → two adjacent thymidines in DNA | system | 4.1.99.14 | WP_008716604.1 | -
TRANS-RXN-300: succinate:H+ symporter | ⇌ | several | - | WP_040379995.1 | -
TRANS-RXN0-593: L-cystine ABC transporter | ATP + H2O → ADP + H+ + phosphate | system | - | WP_008718383.1 or WP_008723885.1 or WP_008723886.1 or WP_008726463.1 or WP_040380512.1 or WP_040382070.1 | -
TRANS-RXN-122A: transport of L-aspartate;L-aspartate:H+ symporter;aspartate transport | ⇌ | several | - | WP_008721111.1 or WP_008726576.1 or WP_034577637.1 or WP_040380548.1 | -
TRANS-RXN0-503: maltotriose ABC transporter | ATP + H2O → ADP + H+ + phosphate | system | 7.5.2.1 | WP_008719449.1 or WP_008719525.1 or WP_008721220.1 or WP_025482255.1 or WP_040380011.1 or WP_083795217.1 or WP_083795280.1 or WP_150846512.1 | -
ABC-8-RXN: Transport of a dipeptide | ATP + H2O → ADP + H+ + phosphate | system | - | WP_008717177.1 or WP_008720956.1 or WP_008723749.1 or WP_008724476.1 or WP_008724480.1 or WP_008724482.1 or WP_008724537.1 or WP_025486586.1 or WP_025486826.1 or WP_040380147.1 or WP_120058479.1 | -
ABC-28-RXN: transport of D-ribose | ATP + H2O → ADP + H+ + phosphate | system | - | WP_008715962.1 or WP_008715965.1 or WP_008717523.1 or WP_008718310.1 or WP_008718372.1 or WP_008718561.1 or WP_008719252.1 or WP_008720421.1 or WP_008721568.1 or WP_008722159.1 or WP_008722231.1 or WP_008722494.1 or WP_008723057.1 or WP_008723671.1 or WP_008725918.1 or WP_008726051.1 or WP_025485167.1 or WP_034576221.1 or WP_034576666.1 or WP_040380422.1 or WP_040382164.1 or WP_040382165.1 or WP_040382650.1 or WP_040382962.1 or WP_050927252.1 or WP_081739211.1 or WP_150846382.1 | -
ABC-10-RXN: transport of ferric enterobactin | ATP + H2O → ADP + H+ + phosphate | system | - | WP_008717742.1 | -
TRANS-RXN0-222: transport of L-aspartate | ATP + H2O → ADP + H+ + phosphate | system | 7.4.2.1 | WP_008716170.1 or WP_008718381.1 | -
TRANS-RXN-167A: D-glucosamine PTS permease | GLUM + Hpr-pi-phospho-L-histidines → D-Glucosamine phosphate + -His- | system | 2.7.1.191 | WP_008716535.1 or WP_008717787.1 or WP_008717789.1 or WP_008721156.1 or WP_008723458.1 or WP_008723682.1 or WP_008724499.1 or WP_025484055.1 or WP_034576905.1 or WP_040380250.1 or WP_040380252.1 or WP_040380255.1 or WP_040382000.1 | -
TRANS-RXN-121A: transport of malate | ⇌ | several | - | WP_008721111.1 or WP_008726576.1 | -
TRANS-RXN0-536: diffusion of glyceraldehyde | ⇌ | several | - | WP_008722738.1 | -
RXN-5076: xanthine:H+ symporter XanQ;xanthine:H+ symporter XanP | ⇌ | several | - | WP_008717515.1 or WP_008717912.1 | -
ABC-64-RXN: taurine ABC transporter | ATP + H2O → ADP + H+ + phosphate | system | - | WP_008718456.1 or WP_008718460.1 or WP_008721087.1 or WP_008721088.1 or WP_008721089.1 or WP_008721090.1 or WP_008721982.1 or WP_008722536.1 or WP_008723908.1 or WP_008723912.1 or WP_008726636.1 or WP_025486309.1 or WP_034577190.1 or WP_040381908.1 or WP_040382953.1 or WP_050927370.1 or WP_081739237.1 or WP_120056665.1 | -
ABC-25-RXN: putrescine/spermidine ABC transporter;transport of putresince | ATP + H2O → ADP + H+ + phosphate | system | - | WP_008716470.1 or WP_008719587.1 or WP_008721825.1 or WP_008722517.1 or WP_008723142.1 or WP_008723786.1 or WP_008723792.1 or WP_008724383.1 or WP_008726634.1 or WP_025484362.1 or WP_025484612.1 or WP_040381760.1 or WP_040382052.1 | -
TRANS-RXN-353: novobiocin efflux pump | → | several | - | WP_008722471.1 or WP_008724548.1 | -
RXN0-1923: O-acetyl-L-serine exporter;export of O-acetyl-L-serine | → | several | - | WP_008717796.1 | -
TRANS-RXN-162: L-glutamate:H+ symporter | ⇌ | several | - | WP_034577637.1 | -
TRANS-RXN-132: uracil:H+ symporter;uracil:H+ symporter UraA | ⇌ | several | - | WP_008720087.1 | -
TRANS-RXN0-575: transport of maltose | → | several | - | WP_008718542.1 or WP_008720153.1 or WP_083795170.1 or WP_083795238.1 | -
RXN0-6: Fe2+:H+ antiporter | ⇌ | several | - | WP_008726116.1 | -
ABC-5-RXN: vitamin B12 ABC transporter | ATP + H2O → ADP + H+ + phosphate | system | - | WP_008717744.1 | -
TRANS-RXN0-452: p-aminobenzoyl glutamate:H+ symporter | ⇌ | several | - | WP_008719202.1 or WP_008723873.1 or WP_025485563.1 | -
ABC-20-RXN: nickel ABC transporter | ATP + H2O → ADP + H+ + phosphate | system | - | WP_008717764.1 or WP_008720960.1 or WP_008723745.1 | -
TRANS-RXN0-207: Cu+ exporting P-type ATPase | ATP + H2O → ADP + H+ + phosphate | system | - | WP_008717670.1 or WP_040382512.1 or WP_050927212.1 | -
RXN0-4522: methionine transport | ATP + H2O → ADP + H+ + phosphate | system | - | WP_008724876.1 or WP_008726081.1 or WP_025482246.1 or WP_040382320.1 or WP_050927306.1 | -
TRANS-RXN-366: cefoperazone ABC exporter | ATP + H2O → ADP + H+ + phosphate | system | 7.6.2.2 | WP_008717735.1 or WP_008721391.1 or WP_008722396.1 or WP_008724120.1 or WP_008724933.1 or WP_008726798.1 or WP_040380016.1 or WP_040382643.1 | -
RXN-18913: alpha mannosidase | alpha-D-Man-(1rarr2)-alpha-D-Man-(1rarr2)-alpha-D-Man-(1rarr3)-[alpha-D-Man-(1rarr2)-alpha-D-Man-(1rarr3)-[alpha-D-Man-(1rarr2)-alpha-D-Man-(1rarr6)]-alpha-D-Man-(1rarr6)]-beta-D-Man-(1rarr4)-beta-D-GlcNAc-(1rarr4)-alpha-D-glucosaminylamine + 8 H2O → 8 alpha-D-mannopyranose + beta-1,4-D-mannopyranosyl-beta-1,4-N-acetyl-D-glucosaminyl-beta-1,4-N-acetyl-D-glucosaminylamine | system | 3.2.1.24 | WP_008719029.1 | -
TRANS-RXN-113: transport of 2-dehydro-3-deoxy-D-gluconate | ⇌ | several | - | WP_008720081.1 | -
TRANS-RXN0-553: fumarate transporter;transport of fumarate | ⇌ | several | - | WP_008721111.1 or WP_008726576.1 or WP_040380548.1 | -
TRANS-RXN0-511: L-methionine S-oxide transport | ATP + H2O → ADP + H+ + phosphate | system | - | WP_008724876.1 or WP_008726081.1 or WP_025482246.1 or WP_040382320.1 or WP_050927306.1 | -
ABC-18-RXN: transport of beta-D-galactose | ATP + H2O → ADP + H+ + phosphate | system | - | WP_008717496.1 or WP_008718892.1 or WP_008719317.1 or WP_008719460.1 or WP_008721570.1 or WP_008722498.1 or WP_008723520.1 or WP_008723639.1 or WP_008725240.1 or WP_008726560.1 or WP_008726674.1 or WP_008726708.1 or WP_025482125.1 or WP_025482975.1 or WP_040379886.1 or WP_040379991.1 or WP_040380804.1 or WP_040382592.1 or WP_050927217.1 or WP_120058323.1 | -
RXN-18818: beta-D-galactofuranosidase | p-nitrophenyl-beta-D-galactofuranoside + H2O → D-Galf + 4-nitrophenol + H+ | system | - | WP_150846501.1 | -
RXN-18817: galactofuranosemannan beta-D-galactofuranosidase | Galactofuranosemannans + 5 H2O → Aspergilus-galactomannan-core + 5 D-Galf | system | - | WP_150846501.1 | -
TRANS-RXN-99: choline:H+ symporter | ⇌ | several | - | WP_008717390.1 or WP_008722559.1 | -
TRANS-RXN-290: D-cystine ABC transporter | ATP + H2O → ADP + H+ + phosphate | system | - | WP_008718383.1 or WP_008723885.1 or WP_008723886.1 or WP_008726463.1 or WP_040380512.1 or WP_040382070.1 | -
RXN-10755: beta-D-galactosyl-(1->4)-L-rhamnose phosphorylase | beta-D-galactosyl-(1->4)-L-rhamnose + phosphate ⇌ alpha-D-galactose 1-phosphate + L-Rhamnose | system | 2.4.1.247 | WP_008723592.1 | -
TRANS-RXN-181A: L-idonate transporter | ⇌ | several | - | WP_008717003.1 | -
TRANS-RXN-153A: transport and phosphorylation of salicin;transport of salicin | salicin + Hpr-pi-phospho-L-histidines → salicin 6-phosphate + -His- | system | 2.7.1.199 | WP_008716157.1 or WP_008716539.1 or WP_008716988.1 or WP_008721976.1 or WP_008722218.1 or WP_040381391.1 or WP_040381435.1 or WP_150846477.1 | -
TRANS-RXN0-617: homocystine ABC transporter | ATP + H2O → ADP + H+ + phosphate | system | - | WP_008718383.1 or WP_008723885.1 or WP_008723886.1 or WP_008726463.1 or WP_040380512.1 or WP_040382070.1 | -
TRANS-RXN-126A: branched chain amino acid transporter BrnQ | ⇌ | several | - | WP_008719373.1 | -
RXN-13403: uroporphyrinogen-III C-methyltransferase | 2 S-Adenosyl-L-methionine + uroporphyrinogen-III → 2 S-adenosyl-L-homocysteine + precorrin-2 + H+ | system | 2.1.1.107 | WP_040382502.1 | -
RXN-8759: precorrin-2 cobaltochelatase | Co2+ + precorrin-2 → cobalt-precorrin-2 + 4 H+ | system | 4.99.1.3 | WP_008717750.1 | -
RXN-8760: cobalt-precorrin-2 (C20)-methyltransferase | cobalt-precorrin-2 + S-Adenosyl-L-methionine → S-adenosyl-L-homocysteine + cobalt-precorrin-3 | system | 2.1.1.151 | WP_008717736.1 | -
TRANS-RXN0-508: djenkolate ABC transporter | ATP + H2O → ADP + H+ + phosphate | system | - | WP_008718383.1 or WP_008723885.1 or WP_008723886.1 or WP_008726463.1 or WP_040380512.1 or WP_040382070.1 | -
ABC-34-RXN: transport of glycerol-3-phosphate | ATP + H2O → ADP + H+ + phosphate | system | - | WP_008716975.1 or WP_008717353.1 or WP_008718343.1 or WP_008718871.1 or WP_008719450.1 or WP_008719451.1 or WP_008720405.1 or WP_008720408.1 or WP_008720676.1 or WP_008721219.1 or WP_008721803.1 or WP_008722615.1 or WP_008722616.1 or WP_008723716.1 or WP_008724398.1 or WP_008725418.1 or WP_008725662.1 or WP_008725664.1 or WP_008726084.1 or WP_040379531.1 or WP_040379896.1 or WP_040380420.1 or WP_040382197.1 | -
RXN0-5205: Zn2+-exporting ATPase | ATP + H2O → ADP + H+ + phosphate | system | - | WP_008723778.1 | -
TRANS-RXN-285: L-cystine:H+ symporter | ⇌ | several | - | WP_008720051.1 | -
TRANS-RXN0-595: flavin mononucleotide (FMN) export | → | several | - | WP_008716429.1 or WP_040382205.1 | -
RXN-18601: 4-phospho-D-erythronate 3-dehydrogenase | 4-phospho-D-erythronate + NAD+ → CO2 + glycerone phosphate + NADH | system | 1.1.1.409 | WP_008720274.1 | -
TRANS-RXN0-540: 2-deoxy-D-glucose PTS permease | 2-Deoxy-D-glucose + Hpr-pi-phospho-L-histidines → 2-deoxy-D-glucose 6-phosphate + -His- | system | 2.7.1.199 | WP_008717787.1 or WP_008717789.1 or WP_008723458.1 or WP_008723682.1 or WP_008724499.1 or WP_025484055.1 or WP_034576905.1 or WP_040380250.1 or WP_040380252.1 or WP_040380255.1 or WP_040382000.1 | -
TRANS-RXN0-504: maltotetraose ABC transporter | ATP + H2O → ADP + H+ + phosphate | system | 7.5.2.1 | WP_008719449.1 or WP_008719525.1 or WP_008721220.1 or WP_025482255.1 or WP_040380011.1 or WP_083795217.1 or WP_083795280.1 or WP_150846512.1 | -
ABC-9-RXN: transport of ferric dicitrate | ATP + H2O → ADP + H+ + phosphate | system | - | WP_040380441.1 | -
TRANS-RXN-3: K+ transporter Kup;K+ transporter TrkH;K+ transporter TrkG | ⇌ | several | - | WP_008725613.1 or WP_050927277.1 | -
RXN-18502: trans-4-hydroxy-L-proline dehydratase | trans-4-hydroxy-L-proline → (S)-1-pyrroline-5-carboxylate + H+ + H2O | system | 4.2.1.172 | WP_008718313.1 | -
TRANS-RXN-213: oxalate:formate antiporter | → | several | - | WP_008722862.1 | -
TRANS-RXN-168: trehalose PTS permease | Hpr-pi-phospho-L-histidines + alpha,alpha-trehalose → -His- + alpha,alpha-trehalose 6-phosphate | system | 2.7.1.201 | WP_008719997.1 | -
TRANS-RXN-121C: transport of orotate | ⇌ | several | - | WP_008721111.1 or WP_008726576.1 | -
TRANS-RXN0-537: diffusion of glycine | ⇌ | several | - | WP_008722738.1 | -
TRANS-RXN0-478: selenate ABC transporter;selenate  ABC transporter | ATP + H2O → ADP + H+ + phosphate | system | - | WP_008723531.1 | -
ABC-7-RXN: thiosulfate ABC transporter | ATP + H2O → ADP + H+ + phosphate | system | - | WP_008723531.1 | -
TRANS-RXN-98: transporrt of a glucuronide | ⇌ | several | - | WP_040381542.1 or WP_050927303.1 | -
RXN0-1924: cysteine exporter;export of L-cysteine | → | several | - | WP_008717796.1 | -
TRANS-RXN-194: calmodulin-stimulated calcium-ATPase;plastid envelope ATPase;calcium-transporting ATPase;plasma membrane calcium-transporting ATPase;plasma membrane Ca2+-ATPase | ATP + H2O → ADP + H+ + phosphate | system | - | WP_008723938.1 or WP_008724179.1 | -
TRANS-RXN-165: D-mannose PTS permease | D-Mannose + Hpr-pi-phospho-L-histidines → D-mannose-6-phosphate + -His- | system | 2.7.1.191 | WP_008717787.1 or WP_008717789.1 or WP_008723458.1 or WP_008723682.1 or WP_008724499.1 or WP_025484055.1 or WP_034576905.1 or WP_040380250.1 or WP_040380252.1 or WP_040380255.1 or WP_040382000.1 | -
TRANS-RXN-118: proline:Na+ symporter | ⇌ | several | - | WP_008724394.1 or WP_008725263.1 or WP_040382328.1 | -
ABC-56-RXN: transport of an aliphatic sulfonate | ATP + H2O → ADP + H+ + phosphate | system | - | WP_008723122.1 | -
TRANS-RXN0-209: high-affinity gluconate transporter;D-gluconate transporter;D-gluconate transprter | ⇌ | several | - | WP_008717003.1 or WP_040381203.1 | -
RXN-13158: beta-isopropylmalate dehydrogenase;3-isopropylmalate dehydrogenase (decarboxylating) | (2R,3S)-3-isopropylmalate + NAD+ → 4-methyl-2-oxopentanoate + CO2 + NADH | system | 1.1.1.85 | WP_008718214.1 or WP_008719486.1 or WP_085952099.1 | -
TRANS-RXN-335: pyruvate:H+ symporter | ⇌ | several | - | WP_008725931.1 | -
TRANS-RXN0-573: transport of a glycerophosphodiester | ATP + H2O → ADP + H+ + phosphate | system | - | WP_008716975.1 or WP_008717353.1 or WP_008718343.1 or WP_008718871.1 or WP_008719450.1 or WP_008719451.1 or WP_008720405.1 or WP_008720408.1 or WP_008720676.1 or WP_008721219.1 or WP_008721803.1 or WP_008722615.1 or WP_008722616.1 or WP_008723716.1 or WP_008724398.1 or WP_008725418.1 or WP_008725662.1 or WP_008725664.1 or WP_008726084.1 or WP_040379531.1 or WP_040379896.1 or WP_040380420.1 or WP_040382197.1 | -
TRANS-RXN-100: L-carnitine:gamma-butyrobetaine antiporter | ⇌ | several | - | WP_008717396.1 or WP_008719888.1 | -
ABC-19-RXN: transport of molybdate;molybdate ABC transporter | ATP + H2O → ADP + H+ + phosphate | system | - | WP_008722271.1 or WP_008723531.1 or WP_040381438.1 | -
TRANS-RXN-291: diaminopimelate ABC transporter | ATP + H2O → ADP + H+ + phosphate | system | - | WP_008718383.1 or WP_008723885.1 or WP_008723886.1 or WP_008726463.1 or WP_040380512.1 or WP_040382070.1 | -
TRANS-RXN-272: flavin adenine dinucleotide (FAD) export | → | several | - | WP_008716429.1 or WP_040382205.1 | -
TRANS-RXN-155B: transport and phosphorylation of chitobiose | Chitobiose + Hpr-pi-phospho-L-histidines → N,N'-diacetylchitobiose 6'-phosphate + -His- | system | 2.7.1.196 | WP_008717237.1 or WP_008720173.1 or WP_008725833.1 or WP_040380674.1 | -
3.6.3.15-RXN: V-type Na+-translocating ATPase | ATP + H2O ⇌ ADP + H+ + phosphate | system | 7.2.2.1 | WP_007861605.1 or WP_008724577.1 or WP_008724579.1 or WP_008724589.1 | -
TRANS-RXN-126B: branched chain amino acid transporter BrnQ | ⇌ | several | - | WP_008719373.1 | -
RXN-10009: dihydropteroate synthase | 4-(beta-D-ribofuranosyl)aminobenzene-5'-phosphate + (7,8-dihydropterin-6-yl)methyl diphosphate → 7,8-dihydropterin-6-ylmethyl-4-(beta-D-ribofuranosyl)aminobenzene 5'-phosphate + diphosphate | system | 2.5.1.105 | WP_008721114.1 or WP_008724112.1 | -
TRANS-RXN0-491: transport of alpha-D-galactofuranose | ATP + H2O → ADP + H+ + phosphate | system | - | WP_008719004.1 or WP_008719006.1 or WP_008722414.1 or WP_008722415.1 or WP_008722416.1 or WP_008723489.1 or WP_008723493.1 or WP_025482826.1 or WP_034577141.1 or WP_040380695.1 or WP_040380840.1 or WP_050927335.1 | -
ABC-35-RXN: transport of L-leucine;L-leucine transport | ATP + H2O → ADP + H+ + phosphate | system | 7.4.2.2 | WP_008718361.1 or WP_008718362.1 or WP_008718363.1 or WP_008719921.1 or WP_008719923.1 or WP_008719927.1 or WP_008721751.1 or WP_008724270.1 or WP_008724661.1 or WP_008724663.1 or WP_008724665.1 or WP_008725456.1 or WP_008725457.1 or WP_008725458.1 or WP_008726368.1 or WP_008726694.1 or WP_025482045.1 or WP_025484004.1 or WP_025484006.1 or WP_025484671.1 or WP_025484672.1 or WP_025486348.1 or WP_040380298.1 or WP_040381319.1 or WP_040381693.1 or WP_040382137.1 or WP_040382139.1 or WP_040382425.1 or WP_040382774.1 or WP_040382776.1 or WP_050927401.1 or WP_150846386.1 or WP_150846436.1 | -
ABC-15-RXN: transport of L-isoleucine | ATP + H2O → ADP + H+ + phosphate | system | 7.4.2.2 | WP_008718361.1 or WP_008718362.1 or WP_008718363.1 or WP_008719921.1 or WP_008719923.1 or WP_008719927.1 or WP_008721751.1 or WP_008724270.1 or WP_008724661.1 or WP_008724663.1 or WP_008724665.1 or WP_008725456.1 or WP_008725457.1 or WP_008725458.1 or WP_008726368.1 or WP_008726694.1 or WP_025482045.1 or WP_025484004.1 or WP_025484671.1 or WP_025484672.1 or WP_025486348.1 or WP_040380298.1 or WP_040381319.1 or WP_040381693.1 or WP_040382137.1 or WP_040382139.1 or WP_040382425.1 or WP_040382774.1 or WP_040382776.1 or WP_050927401.1 or WP_150846386.1 or WP_150846436.1 | -
RNTRACTIV-RXN: ribonucleoside triphosphate reductase activase | Reduced-flavodoxins + Ribonuc-tri-P-reductases-inactive + S-Adenosyl-L-methionine → 5'-deoxyadenosine + FMNH + L-methionine + H+ + Ribonuc-tri-P-reductases-active | system | - | WP_008718320.1 | -
TRANS-RXN0-235: 2,3-diketo-L-gulonate:Na+ symporter | → | several | - | WP_008716096.1 or WP_008716098.1 or WP_008717315.1 or WP_008717318.1 or WP_008717358.1 or WP_008717628.1 or WP_008718235.1 or WP_008718237.1 or WP_008719342.1 or WP_008720195.1 or WP_008721407.1 or WP_008722569.1 or WP_008722609.1 or WP_008723579.1 or WP_008723584.1 or WP_008723950.1 or WP_008723964.1 or WP_008723971.1 or WP_008724309.1 or WP_008724328.1 or WP_008724351.1 or WP_008724354.1 or WP_008724622.1 or WP_008724626.1 or WP_025483483.1 or WP_025484304.1 or WP_025485394.1 or WP_025485575.1 or WP_025485965.1 or WP_040379753.1 or WP_040380097.1 or WP_040380270.1 or WP_040382043.1 or WP_040382147.1 or WP_050927240.1 or WP_081739111.1 or WP_081739134.1 or WP_083795183.1 or WP_083795207.1 or WP_083795208.1 or WP_083795277.1 or WP_083795282.1 or WP_120056669.1 or WP_130790014.1 or WP_150846427.1 | -
TRANS-RXN0-202: methionine transport | ATP + H2O → ADP + H+ + phosphate | system | - | WP_008724876.1 or WP_008726081.1 or WP_025482246.1 or WP_040382320.1 or WP_050927306.1 | -
TRANS-RXN-286: homocystine:H+ symporter | ⇌ | several | - | WP_008720051.1 | -
RXN-19046: pyridinium-3,5-biscarboxylic acid mononucleotide sulfurtransferase | ATP + pyridin-1-ium-3,5-dicarboxylate mononucleotide + -Cys- → AMP + a [LarE]-dehydroalanine + pyridin-1-ium-3-carboxylate-5-thiocarboxylate mononucleotide + diphosphate | system | 4.4.1.37 | WP_040381108.1 | -
RXN-19050: pyridinium-3-carboxylate-5-thiocarboxylate mononucleotide sulfurtransferase | ATP + pyridin-1-ium-3-carboxylate-5-thiocarboxylate mononucleotide + -Cys- → AMP + a [LarE]-dehydroalanine + pyridin-1-ium-3,5-bisthiocarboxylate mononucleotide + diphosphate | system | 4.4.1.37 | WP_040381108.1 | -
TRANS-RXN0-541: transport of methyl-beta-D-galactoside | ATP + H2O → ADP + H+ + phosphate | system | - | WP_008717496.1 or WP_008718892.1 or WP_008719317.1 or WP_008719460.1 or WP_008721570.1 or WP_008722498.1 or WP_008723520.1 or WP_008723639.1 or WP_008725240.1 or WP_008726560.1 or WP_008726674.1 or WP_008726708.1 or WP_025482125.1 or WP_025482975.1 or WP_040379886.1 or WP_040379991.1 or WP_040380804.1 or WP_040382592.1 or WP_050927217.1 or WP_120058323.1 | -
CITLY-RXN: citrate lyase | citrate → acetate + oxaloacetate | system | 4.1.3.6 | WP_008719111.1 | -
TRANS-RXN0-505: propionate transporter | → | several | - | WP_008724394.1 or WP_008725263.1 or WP_040382328.1 | -
ABC-12-RXN: transport of L-glutamine | ATP + H2O → ADP + H+ + phosphate | system | 7.4.2.1 | WP_008716172.1 or WP_008718763.1 or WP_008718765.1 or WP_008718767.1 or WP_008726464.1 | -
TRANS-RXN-2: K+ transporting ATPase | ATP + H2O → ADP + H+ + phosphate | system | - | WP_008720120.1 or WP_008720121.1 or WP_040380360.1 | -
R4-RXN: alkyl hydroperoxide reductase | Alkyl-Hydro-Peroxides + NADH + H+ → Alcohols + NAD+ + H2O | system | - | WP_008717653.1 or WP_008722724.1 or WP_025486902.1 | -
RXN-17726: lactulose galactohydrolase | lactulose + H2O → D-Fructose + beta-D-galactopyranose | system | - | WP_008717561.1 | -
VINYLACETYL-COA-DELTA-ISOMERASE-RXN: vinylacetyl-CoA-Delta-isomerase;vinylacetyl-CoA Delta 3-Delta 2-isomerase | vinylacetyl-CoA ⇌ crotonyl-CoA | system | 5.3.3.3 | WP_008724082.1 or WP_008724084.1 | -
RXN-17701: sulfoquinovosidase | 1-(6-sulfo-alpha-D-quinovosyl)glycerol + H2O → 6-sulfo-D-quinovose + glycerol | system | 3.2.1.199 | WP_008721609.1 | -
RXN-17700: sulfoquinovosidase | SULFOQUINOVOSYLDIACYLGLYCEROL + H2O → 1,2-Diacyl-sn-glycerol + 6-sulfo-D-quinovose | system | 3.2.1.199 | WP_008721609.1 | -
RXN-17632: protein deglycase;L-lysine-N-1-hydroxypropan-2-one deglycase | N(6)-(1-hydroxy-2-oxopropyl)-L-lysine residue + H2O → (R)-lactate + Protein-L-lysine | system | 3.5.1.124 | WP_025482120.1 | -
TRANS-RXN0-623: short chain acyl-CoA synthetase (transporting);fatty acyl-CoA synthetase (transporting) | ATP + coenzyme A + CPD66-39 → AMP + diphosphate + Saturated-Fatty-Acyl-CoA | system | 6.2.1.3 | WP_008721366.1 | 10328825, 12966144, 12034706
TRANS-RXN-370: H+-exporting diphosphatase;vacuolar H+-PPase | diphosphate + H2O → H+ + 2 phosphate | system | 7.1.3.1 | WP_008716985.1 or WP_008725168.1 | -
TRANS-RXN-237: transport of lipopolysaccharide | ATP + H2O → ADP + H+ + phosphate | system | - | WP_008716737.1 or WP_008720594.1 or WP_040380046.1 | -
TRANS-RXN-214: Na(+)-translocating NADH-quinone reductase | NADH + H+ + UQ → NAD+ + UQH2 | system | 7.2.1.1 | WP_008724907.1 or WP_008724911.1 or WP_008724912.1 | -
RXN-17416: 7beta-dihydroxy-3-oxo-5beta-cholanoyl-CoA 4-oxidoreductase | 7beta-hydroxy-3-oxochol-24-oyl-CoA + NAD+ → 7beta-hydroxy-3-oxochol-4-en-24-oyl-CoA + NADH + H+ | system | 1.3.1.116 | WP_008717485.1 | -
RXN-17413: chenodeoxycholate 3alpha-dehydrogenase | chenodeoxycholate + NADP+ ⇌ 7alpha-hydroxy-3-oxo-5beta-cholanate + NADPH + H+ | system | 1.1.1.392 | WP_008725793.1 | -
RXN-17415: 3-oxo-chenodeoxycholate 3-dehydrogenase | 7alpha-hydroxy-3-oxo-5beta-cholanate + NADPH + H+ → isochenodeoxycholate + NADP+ | system | 1.1.1.393 | WP_008720763.1 | -
RXN-17411: 3-oxo-chenodeoxycholate 3beta-dehydrogenase | 7alpha-hydroxy-3-oxo-5beta-cholanate + NADH + H+ → isochenodeoxycholate + NAD+ | system | 1.1.1.391 | WP_008721293.1 or WP_008722238.1 or WP_008726008.1 | -
RXN-17410: chenodeoxycholate 3alpha-dehydrogenase | chenodeoxycholate + NAD+ ⇌ 7alpha-hydroxy-3-oxo-5beta-cholanate + NADH + H+ | system | 1.1.1.52 | WP_008718826.1 | -
RXN-17412: cholate 3alpha-dehydrogenase | cholate + NADP+ ⇌ 3-dehydrocholate + NADPH + H+ | system | 1.1.1.392 | WP_008725793.1 | 16299351
RXN-17414: 3-oxo-ocholate 3-dehydrogenase | 3-dehydrocholate + NADPH + H+ → isocholate + NADP+ | system | 1.1.1.393 | WP_008720763.1 | 16299351
PROTOCATECHUATE-DECARBOXYLASE-RXN: protocatechuate decarboxylase | protocatechuate + H+ → CO2 + catechol | system | 4.1.1.63 | WP_008721269.1 | -
TARTRATE-DEHYDROGENASE-RXN: tartrate dehydrogenase;L-tartrate dehydrogenase | NAD+ + L-tartrate ⇌ 2-hydroxy-3-oxosuccinate + NADH + H+ | system | 1.1.1.93 | WP_085952099.1 | -
PEPTIDYLPROLYL-ISOMERASE-RXN: peptidyl-prolyl cis-trans isomerase;Peptidyl-prolyl cis-trans isomerase B | Peptidylproline (omega=180) ⇌ Peptidylproline (omega=0) | system | 5.2.1.8 | WP_008719844.1 or WP_008725251.1 or WP_025486327.1 or WP_040380932.1 | -
NUCLEOTIDE-PYROPHOSPHATASE-RXN: nucleoside triphosphate pyrophosphohydrolase | Nucleoside-Triphosphates + H2O → Nucleoside-Monophosphates + diphosphate + H+ | system | 3.6.1.9 | WP_008720829.1 | -
RXNQT-4178: methylthioalkylmalate dehydrogenase | 3-[(7'-methylsulfanyl)heptyl]malate + NAD+ → CO2 + 10-(methylsulfanyl)-2-oxodecanoate + NADH | system | 1.1.1.85 | WP_008718214.1 | -
RXNQT-4174: methylthioalkylmalate dehydrogenase | 3-[(6'-methylsulfanyl)hexyl]malate + NAD+ → CO2 + 9-(methylsulfanyl)-2-oxononanoate + NADH | system | 1.1.1.85 | WP_008718214.1 | -
RXNQT-4171: methylthioalkylmalate dehydrogenase | 3-[(5'-methylsulfanyl)pentyl]malate + NAD+ → CO2 + 8-(methylsulfanyl)-2-oxooctanoate + NADH | system | 1.1.1.85 | WP_008718214.1 | -
RXNQT-4168: methylthioalkylmalate dehydrogenase | 3-[(4'-methylsulfanyl)butyl]malate + NAD+ → CO2 + 7-(methylsulfanyl)-2-oxoheptanoate + NADH | system | 1.1.1.85 | WP_008718214.1 | -
RXNQT-4165: methylthioalkylmalate dehydrogenase | 3-[(3'-methylsulfanyl)propyl]malate + NAD+ → CO2 + 6-(methylsulfanyl)-2-oxohexanoate + NADH | system | 1.1.1.85 | WP_008718214.1 | -
MALTACETYLTRAN-RXN: maltose O-acetyltransferase | acetyl-CoA + Maltose → coenzyme A + 6-O-acetyl-alpha-D-glucopyranosyl-(1rarr4)-D-glucose | system | 2.3.1.79 | WP_008716039.1 | -
LTARTDEHYDRA-RXN: L(+)-tartrate dehydratase | L-tartrate → oxaloacetate + H2O | system | 4.2.1.32 | WP_008723093.1 | -
LTAA-RXN: L-allo-threonine aldolase | L-allo-threonine → acetaldehyde + glycine | system | 4.1.2.48, 4.1.2.49 | WP_008720194.1 | -
RXN0-7101: D-gluconate 5-dehydrogenase | D-gluconate + NAD+ ⇌ 5-dehydro-D-gluconate + NADH + H+ | system | - | WP_008722540.1 | -
RXN-14367: D-gluconate 5-dehydrogenase;5-dehydro-D-gluconate reductase | 5-dehydro-D-gluconate + NADPH + H+ → D-gluconate + NADP+ | system | - | WP_008719627.1 | 7751271